Pathway: Valine, leucine and isoleucine biosynthesis - Alteromonas mediterranea UM7
KEGG pathway amai00290
Organism: Alteromonas mediterranea UM7 (Prokaryotes > Bacteria > other Gammaproteobacteria > Alteromonas)
The steps and any description are KEGG's general ones. This genome's genes are matched to them by orthology.
Class: Metabolism > Amino acid metabolism

[Valine/isoleucine biosynthesis, pyruvate => valine / 2-oxobutanoate => isoleucine (module M00019, complete in this genome)]
1. Pyruvate => (S)-2-Acetolactate. (S)-2-Acetolactate + CO2 <=> 2 Pyruvate (R00226, EC 2.2.1.6). Catalysed by acetolactate synthase I/II/III large subunit: I635_18740, I635_02530; acetolactate synthase I/III small subunit: I635_02535.
2. (S)-2-Acetolactate <=> 3-Hydroxy-3-methyl-2-oxobutanoic acid (R05071, EC 1.1.1.86). Catalysed by ketol-acid reductoisomerase: I635_19965.
3. 3-Hydroxy-3-methyl-2-oxobutanoic acid <=> (R)-2,3-Dihydroxy-3-methylbutanoate. (R)-2,3-Dihydroxy-3-methylbutanoate + NADP+ <=> 3-Hydroxy-3-methyl-2-oxobutanoic acid + NADPH + H+ (R04440, EC 1.1.1.86). Catalysed by ketol-acid reductoisomerase: I635_19965.
Alternative to steps 2-3: (S)-2-Acetolactate => (R)-2,3-Dihydroxy-3-methylbutanoate. (R)-2,3-Dihydroxy-3-methylbutanoate + NADP+ <=> (S)-2-Acetolactate + NADPH + H+ (R04439, EC 1.1.1.86). Catalysed by ketol-acid reductoisomerase: I635_19965.
4. (R)-2,3-Dihydroxy-3-methylbutanoate => 3-Methyl-2-oxobutanoic acid. (R)-2,3-Dihydroxy-3-methylbutanoate <=> 3-Methyl-2-oxobutanoic acid + H2O (R04441, EC 4.2.1.9). Catalysed by dihydroxy-acid dehydratase: I635_19945.
5. 3-Methyl-2-oxobutanoic acid => L-Valine. L-Valine + 2-Oxoglutarate <=> 3-Methyl-2-oxobutanoic acid + L-Glutamate (R01214, EC 2.6.1.42). Catalysed by branched-chain amino acid aminotransferase: I635_01980.
6. New starting compound: 2-Oxobutanoate => (S)-2-Aceto-2-hydroxybutanoate. Pyruvate + 2-Oxobutanoate <=> (S)-2-Aceto-2-hydroxybutanoate + CO2 (R08648, EC 2.2.1.6). Catalysed by acetolactate synthase I/II/III large subunit: I635_18740, I635_02530; acetolactate synthase I/III small subunit: I635_02535.
7. (S)-2-Aceto-2-hydroxybutanoate <=> (R)-3-Hydroxy-3-methyl-2-oxopentanoate (R05069, EC 1.1.1.86). Catalysed by ketol-acid reductoisomerase: I635_19965.
8. (R)-3-Hydroxy-3-methyl-2-oxopentanoate <=> (R)-2,3-Dihydroxy-3-methylpentanoate. (R)-2,3-Dihydroxy-3-methylpentanoate + NADP+ <=> (R)-3-Hydroxy-3-methyl-2-oxopentanoate + NADPH + H+ (R05068, EC 1.1.1.86). Catalysed by ketol-acid reductoisomerase: I635_19965.
9. (R)-2,3-Dihydroxy-3-methylpentanoate => (S)-3-Methyl-2-oxopentanoic acid. (R)-2,3-Dihydroxy-3-methylpentanoate <=> (S)-3-Methyl-2-oxopentanoic acid + H2O (R05070, EC 4.2.1.9). Catalysed by dihydroxy-acid dehydratase: I635_19945.
10. (S)-3-Methyl-2-oxopentanoic acid => L-Isoleucine. L-Isoleucine + 2-Oxoglutarate <=> (S)-3-Methyl-2-oxopentanoic acid + L-Glutamate (R02199, EC 2.6.1.42). Catalysed by branched-chain amino acid aminotransferase: I635_01980.

[Leucine biosynthesis, 2-oxoisovalerate => 2-oxoisocaproate (module M00432, complete in this genome)]
1. 3-Methyl-2-oxobutanoic acid + Acetyl-CoA => alpha-Isopropylmalate. alpha-Isopropylmalate + CoA <=> Acetyl-CoA + 3-Methyl-2-oxobutanoic acid + H2O (R01213, EC 2.3.3.13). Catalysed by 2-isopropylmalate synthase: I635_04540.
2. alpha-Isopropylmalate <=> (2R,3S)-3-Isopropylmalate. alpha-Isopropylmalate <=> 2-Isopropylmaleate + H2O (R03968, EC 4.2.1.33). Catalysed by 3-isopropylmalate/(R)-2-methylmalate dehydratase large subunit: I635_04530; 3-isopropylmalate/(R)-2-methylmalate dehydratase small subunit: leuD (I635_04525). Then: (2R,3S)-3-Isopropylmalate <=> 2-Isopropylmaleate + H2O (R04001, EC 4.2.1.33). Catalysed by 3-isopropylmalate/(R)-2-methylmalate dehydratase large subunit: I635_04530; 3-isopropylmalate/(R)-2-methylmalate dehydratase small subunit: leuD.
3. (2R,3S)-3-Isopropylmalate => 4-Methyl-2-oxopentanoate. (2R,3S)-3-Isopropylmalate + NAD+ <=> (2S)-2-Isopropyl-3-oxosuccinate + NADH + H+ (R04426, EC 1.1.1.85). Catalysed by 3-isopropylmalate dehydrogenase: I635_04535. Then: 4-Methyl-2-oxopentanoate + CO2 <=> (2S)-2-Isopropyl-3-oxosuccinate (R01652). Non-enzymatic.

[Isoleucine biosynthesis, pyruvate => 2-oxobutanoate (module M00535, partly present)]
1. Pyruvate => (R)-2-Methylmalate. Reaction R07399. No gene is listed for this step.
2. (R)-2-Methylmalate => 2-Methylmaleate. (R)-2-Methylmalate <=> 2-Methylmaleate + H2O (R03896, EC 4.2.1.35). Catalysed by 3-isopropylmalate/(R)-2-methylmalate dehydratase large subunit: I635_04530; 3-isopropylmalate/(R)-2-methylmalate dehydratase small subunit: leuD.
3. 2-Methylmaleate => D-erythro-3-Methylmalate. 2-Methylmaleate + H2O <=> D-erythro-3-Methylmalate (R03898, EC 4.2.1.35). Catalysed by 3-isopropylmalate/(R)-2-methylmalate dehydratase large subunit: I635_04530; 3-isopropylmalate/(R)-2-methylmalate dehydratase small subunit: leuD.
4. D-erythro-3-Methylmalate => 2-Oxobutanoate. 2-Oxobutanoate + CO2 + NADH + H+ <=> D-erythro-3-Methylmalate + NAD+ (R00994, EC 1.1.1.85). Catalysed by 3-isopropylmalate dehydrogenase: I635_04535.

[Further reactions]
L-Threonine => 2-Oxobutanoate. L-Threonine <=> 2-Oxobutanoate + Ammonia (R00996, EC 4.3.1.19). Catalysed by threonine dehydratase: I635_19940.
3-Methyl-2-oxobutanoic acid <=> L-Valine. L-Valine + Pyruvate <=> 3-Methyl-2-oxobutanoic acid + L-Alanine (R01215, EC 2.6.1.66). Catalysed by alanine-synthesizing transaminase: I635_11630.
3-Methyl-2-oxobutanoic acid => L-Valine. L-Valine + H2O + NAD+ <=> 3-Methyl-2-oxobutanoic acid + Ammonia + NADH + H+ (R01434, EC 1.4.1.9). Catalysed by leucine dehydrogenase: I635_05550.
(S)-3-Methyl-2-oxopentanoic acid => L-Isoleucine. L-Isoleucine + NAD+ + H2O <=> (S)-3-Methyl-2-oxopentanoic acid + Ammonia + NADH + H+ (R02196, EC 1.4.1.9). Catalysed by leucine dehydrogenase: I635_05550.
L-Leucine <=> 4-Methyl-2-oxopentanoate. L-Leucine + H2O + NAD+ <=> 4-Methyl-2-oxopentanoate + Ammonia + NADH + H+ (R01088, EC 1.4.1.9). Catalysed by leucine dehydrogenase: I635_05550.
L-Leucine <=> 4-Methyl-2-oxopentanoate. L-Leucine + 2-Oxoglutarate <=> 4-Methyl-2-oxopentanoate + L-Glutamate (R01090, EC 2.6.1.42). Catalysed by branched-chain amino acid aminotransferase: I635_01980.

[Modules complete in this genome]
Valine/isoleucine biosynthesis, pyruvate => valine / 2-oxobutanoate => isoleucine (M00019)
Isoleucine biosynthesis, threonine => 2-oxobutanoate => isoleucine (M00570)
Leucine biosynthesis, 2-oxoisovalerate => 2-oxoisocaproate (M00432)
